# One carbon pool by folate - Pseudomonas sp. HN11
KEGG pathway pshn00670
Organism: Pseudomonas sp. HN11 (Prokaryotes > Bacteria > other Gammaproteobacteria > Pseudomonas)
Genes are placed on KEGG's reference pathway by orthology. The organism may not use every step.
Only part of this genome's gene assignments is listed here.
Class: Metabolism > Metabolism of cofactors and vitamins

Methionine degradation (module M00035, partly present):
1) L-Methionine => S-Adenosyl-L-methionine. Orthophosphate + Diphosphate + S-Adenosyl-L-methionine <=> ATP + L-Methionine + H2O (R00177, EC 2.5.1.6). Catalysed by S-adenosylmethionine synthetase: metK (LVW35_26660).
2) S-Adenosyl-L-methionine => S-Adenosyl-L-homocysteine. Reaction R04858.
3) S-Adenosyl-L-homocysteine => L-Homocysteine. S-Adenosyl-L-homocysteine + H2O <=> Adenosine + L-Homocysteine (R00192, EC 3.13.2.1). Catalysed by adenosylhomocysteinase: ahcY (LVW35_26715).
4) L-Serine + L-Homocysteine => L-Cystathionine. Reaction R01290.

Further reactions:
  5,10-Methylenetetrahydrofolate <=> 5,10-Methenyltetrahydrofolate. 5,10-Methylenetetrahydrofolate + NADP+ <=> 5,10-Methenyltetrahydrofolate + NADPH (R01220, EC 1.5.1.5). Catalysed by methylenetetrahydrofolate dehydrogenase (NADP+) / methenyltetrahydrofolate cyclohydrolase: folD (LVW35_17655).
  5,10-Methenyltetrahydrofolate <=> 10-Formyltetrahydrofolate. 5,10-Methenyltetrahydrofolate + H2O <=> 10-Formyltetrahydrofolate + H+ (R01655, EC 3.5.4.9). Catalysed by methylenetetrahydrofolate dehydrogenase (NADP+) / methenyltetrahydrofolate cyclohydrolase: folD.
  Choline => Betaine aldehyde. Choline + Acceptor <=> Betaine aldehyde + Reduced acceptor (R01025, EC 1.1.99.1). Catalysed by choline dehydrogenase: betA (LVW35_26545).
  Tetrahydrofolate <=> 5,10-Methylenetetrahydrofolate. [Protein]-S8-aminomethyldihydrolipoyllysine + Tetrahydrofolate <=> Dihydrolipoylprotein + 5,10-Methylenetetrahydrofolate + Ammonia (R04125, EC 2.1.2.10). Catalysed by glycine cleavage system T protein (aminomethyltransferase): gcvT (LVW35_22810), gcvT (LVW35_27475).
  5,10-Methenyltetrahydrofolate => Folinic acid. Folinic acid <=> 5,10-Methenyltetrahydrofolate + H2O (R02300, EC 2.1.2.10). Catalysed by glycine cleavage system T protein (aminomethyltransferase): gcvT.
  10-Formyltetrahydrofolate => Tetrahydrofolate. 10-Formyltetrahydrofolate + H2O <=> Formate + Tetrahydrofolate (R00944, EC 3.5.1.10). Catalysed by formyltetrahydrofolate deformylase: purU (LVW35_23005), purU (LVW35_26330).
  10-Formyltetrahydrofolate <=> Tetrahydrofolate. 10-Formyltetrahydrofolate + 1-(5'-Phosphoribosyl)-5-amino-4-imidazolecarboxamide <=> Tetrahydrofolate + 1-(5'-Phosphoribosyl)-5-formamido-4-imidazolecarboxamide (R04560, EC 2.1.2.3). Catalysed by phosphoribosylaminoimidazolecarboxamide formyltransferase / IMP cyclohydrolase: purH (LVW35_02970).

Other genes on the map:
  lpdA (LVW35_08745): dihydrolipoyl dehydrogenase [K00382; EC 1.8.1.4]
  lpdA (LVW35_17830): dihydrolipoyl dehydrogenase [K00382; EC 1.8.1.4]
